. (ModelSEED/MicrobiomeNotebooks): Galactose metabolism
Organism: [Ruminococcus] lactaris ATCC 29176
13 reactions and 15 genes.
The model file names no subsystems; reactions are grouped by the subsystem or pathway that their identifiers have in BiGG, VMH, KEGG or MetaCyc, so a group may be only a fragment of its pathway.

1. UTP:D-Tagatose 6-phosphate 1-phosphotransferase, EC 2.7.1.11
   UTP + D-Tagatose 6-phosphate → UDP + H+ + D-Tagatose 1,6-biphosphate  (cytosol)
   Genes: DOLMEB_00145 or DOLMEB_03110 or DOLMEB_11135 or DOLMEB_11415

2. ATP:D-tagatose-6-phosphate 1-phosphotransferase, EC 2.7.1.11, 2.7.1.144, 2.7.1.56
   ATP + D-Tagatose 6-phosphate ⇌ ADP + H+ + D-Tagatose 1,6-biphosphate  (cytosol)
   Genes: DOLMEB_00145 or DOLMEB_03110 or DOLMEB_11135 or DOLMEB_11415

3. ITP:D-Tagatose 6-phosphate 1-phosphotransferase, EC 2.7.1.11
   ITP + D-Tagatose 6-phosphate ⇌ H+ + IDP + D-Tagatose 1,6-biphosphate  (cytosol)
   Genes: DOLMEB_00145 or DOLMEB_03110 or DOLMEB_11135 or DOLMEB_11415

4. CTP:D-Tagatose 6-phosphate 1-phosphotransferase, EC 2.7.1.11
   CTP + D-Tagatose 6-phosphate → H+ + CDP + D-Tagatose 1,6-biphosphate  (cytosol)
   Genes: DOLMEB_00145 or DOLMEB_03110 or DOLMEB_11135 or DOLMEB_11415

5. UDPglucose 4-epimerase, EC 5.1.3.2
   UDP-glucose ⇌ UDP-galactose  (cytosol)
   Genes: DOLMEB_04355

6. UDP-D-galactopyranose furanomutase, EC 5.4.99.9
   UDP-galactose ⇌ UDP-D-galacto-1,4-furanose  (cytosol)
   Genes: DOLMEB_09640

7. UDPglucose:alpha-D-galactose-1-phosphate uridylyltransferase, EC 2.7.7.12
   UDP-glucose + D-Galactose 1-phosphate ⇌ UDP-galactose + Glucose-1-phosphate  (cytosol)
   Genes: DOLMEB_04370 and DOLMEB_04370

8. N-Acetyl-D-galactosamine 6-phosphate amidohydrolase, EC 3.5.1.25
   H2O + N-Acetyl-D-galactosamine 6-phosphate ⇌ Acetate + D-Galactosamine 6-phosphate  (cytosol)
   Genes: DOLMEB_09180

9. Lactose galactohydrolase, EC 3.2.1.108, 3.2.1.23
   H2O + LACT ⇌ Galactose + ALPHA-D-GLUCOSE  (cytosol)
   Genes: DOLMEB_02945 or DOLMEB_03565 or DOLMEB_03650 or DOLMEB_03790 or DOLMEB_08785

10. ATP:D-galactose 1-phosphotransferase, EC 2.7.1.6
   ATP + Galactose → ADP + H+ + D-Galactose 1-phosphate  (cytosol)
   Genes: DOLMEB_04375

11. UTP:alpha-D-galactose-1-phosphate uridylyltransferase, EC 2.7.7.10
   UTP + D-Galactose 1-phosphate → PPi + UDP-galactose  (cytosol)
   Genes: DOLMEB_04370

12. ATP:D-galactose 1-phosphotransferase, EC 2.7.1.6
   ATP + alpha-D-Galactose ⇌ ADP + H+ + D-Galactose 1-phosphate  (cytosol)
   Genes: DOLMEB_04375

13. D-galactose 1-epimerase
   Galactose ⇌ alpha-D-Galactose  (cytosol)
   Genes: DOLMEB_07225

Genes: DOLMEB_00145, DOLMEB_03110, DOLMEB_11135, DOLMEB_11415, DOLMEB_04355, DOLMEB_09640, DOLMEB_04370, DOLMEB_09180, DOLMEB_04375, DOLMEB_07225, DOLMEB_02945, DOLMEB_03565, DOLMEB_03650, DOLMEB_03790, DOLMEB_08785